Histidine metabolism in an organism or community that the file does not name
Subsystem of bin9_IDBA_re-assembly_contigs.fa_assembly.RAST.mdl (vicru93/Community-scale-metabolic-modelling-in-AD), a genome-scale metabolic model of an organism or community that the file does not name. It holds 15 reactions and 14 genes.
The model file names no subsystems; reactions are grouped by the subsystem or pathway that their identifiers have in BiGG, VMH, KEGG or MetaCyc, so a group may be only a fragment of its pathway.

reaction | equation | compartment | EC | gene rule | PMID
4-imidazolone-5-propanoate amidohydrolase | H2O + H+ + 4-Imidazolone-5-propanoate -> N-Formimino-L-glutamate | cytosol | 3.5.2.7 | bin9_IDBA_re-assembly_contigs.fa_assembly.RAST.CDS.911 and bin9_IDBA_re-assembly_contigs.fa_assembly.RAST.CDS.911_mRNA | -
5-Formiminotetrahydrofolate:L-glutamate N-formiminotransferase | L-Glutamate + 5-Formiminotetrahydrofolate <-> Tetrahydrofolate + N-Formimino-L-glutamate | cytosol | 2.1.2.5 | bin9_IDBA_re-assembly_contigs.fa_assembly.RAST.CDS.910 or bin9_IDBA_re-assembly_contigs.fa_assembly.RAST.CDS.910 | -
Imidazole acetaldehyde:NAD+ oxidoreductase | H2O + NAD + Imidazole acetaldehyde -> NADH + 2 H+ + 4-Imidazoleacetate | cytosol | 1.2.1.3 | bin9_IDBA_re-assembly_contigs.fa_assembly.RAST.CDS.66 and bin9_IDBA_re-assembly_contigs.fa_assembly.RAST.CDS.1122 and bin9_IDBA_re-assembly_contigs.fa_assembly.RAST.CDS.105_mRNA and bin9_IDBA_re-assembly_contigs.fa_assembly.RAST.CDS.1122_mRNA and bin9_IDBA_re-assembly_contigs.fa_assembly.RAST.CDS.105 and bin9_IDBA_re-assembly_contigs.fa_assembly.RAST.CDS.66_mRNA | -
4,5-Dihydro-4-oxo-5-imidazolepropanoate hydro-lyase | H+ + 4-Imidazolone-5-propanoate <-> H2O + Urocanate | cytosol | 4.2.1.49 | bin9_IDBA_re-assembly_contigs.fa_assembly.RAST.CDS.766 and bin9_IDBA_re-assembly_contigs.fa_assembly.RAST.CDS.766_mRNA | -
1-(5-phospho-D-ribosyl)-ATP:diphosphate phospho-alpha-D-ribosyl-transferase | ATP + PRPP -> PPi + H+ + Phosphoribosyl-ATP | cytosol | 2.4.2.17 | - | -
Phosphoribosyl-ATP pyrophosphohydrolase | H2O + Phosphoribosyl-ATP -> PPi + 2 H+ + Phosphoribosyl-AMP | cytosol | 3.6.1.31 | bin9_IDBA_re-assembly_contigs.fa_assembly.RAST.CDS.1429 | -
1-(5-phospho-D-ribosyl)-AMP 1,6-hydrolase | H2O + Phosphoribosyl-AMP <-> phosphoribosylformiminoaicar-phosphate | cytosol | 3.5.4.19 | bin9_IDBA_re-assembly_contigs.fa_assembly.RAST.CDS.1429 | -
N-(5'-Phospho-D-ribosylformimino)-5-amino-1- (5''-phospho-D-ribosyl)-4-imidazolecarboxamide ketol-isomerase | H+ + phosphoribosylformiminoaicar-phosphate -> phosphoribulosylformimino-AICAR-phosphate | cytosol | 5.3.1.16 | - | -
Imidazole-glycerol-3-phosphate synthase | L-Glutamine + phosphoribulosylformimino-AICAR-phosphate -> D-erythro-imidazol-glycerol-phosphate + AICAR + L-Glutamate + 2 H+ | cytosol | 4.3.2.10, 2.4.2.-, 4.1.3.- | - | -
5-Amino-2-oxopentanoate:2-oxoglutarate aminotransferase | imidazole acetol-phosphate + L-Glutamate -> L-histidinol-phosphate + 2-Oxoglutarate | cytosol | 2.6.1.9 | - | -
L-Histidinol-phosphate phosphohydrolase | H2O + L-histidinol-phosphate -> L-Histidinol + Phosphate | cytosol | 3.1.3.15 | - | -
L-Histidinol:NAD+ oxidoreductase | NAD + L-Histidinol -> L-Histidinal + NADH + H+ | cytosol | 1.1.1.23 | - | -
L-Histidinal:NAD+ oxidoreductase | H2O + NAD + L-Histidinal -> NADH + 2 H+ + L-Histidine | cytosol | 1.1.1.23 | - | -
L-histidine ammonia-lyase (urocanate-forming) | L-Histidine -> NH3 + Urocanate | cytosol | 4.3.1.3 | bin9_IDBA_re-assembly_contigs.fa_assembly.RAST.CDS.1272 and bin9_IDBA_re-assembly_contigs.fa_assembly.RAST.CDS.1272_mRNA | -
D-erythro-1-(Imidazol-4-yl)glycerol 3-phosphate hydro-lyase | D-erythro-imidazol-glycerol-phosphate -> H2O + imidazole acetol-phosphate | cytosol | 4.2.1.19 | - | -